One subsystem of Gut microbiome atlas model msp_0763, a genome-scale metabolic model of Oscillibacter sp. ER4 / Firmicutes bacterium CAG:129 59 24 (metagenomic species pangenome msp_0763): 11 reactions.
The model file names no subsystems; reactions are grouped by the subsystem or pathway that their identifiers have in BiGG, VMH, KEGG or MetaCyc, so a group may be only a fragment of its pathway.

1. Hexosaminidase, EC 3.2.1.52
   H2O + Chitobiose => 2 N-Acetyl-D-glucosamine  (cytosol)

2. D-Glucosamine 1-phosphate 1,6-phosphomutase, EC 5.4.2.10, 5.4.2.2
   D-Glucosamine1-phosphate <=> D-Glucosamine phosphate  (cytosol)

3. D-Glucosamine-6-phosphate ketol-isomerase(deaminating), EC 3.5.99.6
   H2O + D-Glucosamine phosphate <=> NH3 + D-fructose-6-phosphate  (cytosol)

4. Acetyl-CoA:D-glucosamine-1-phosphate N-acetyltransferase, EC 2.3.1.157, 2.3.1.4
   Acetyl-CoA + D-Glucosamine1-phosphate => CoA + H+ + N-Acetyl-D-glucosamine1-phosphate  (cytosol)

5. UTP:N-acetyl-alpha-D-glucosamine-1-phosphate uridylyltransferase, EC 2.7.7.23
   UTP + N-Acetyl-D-glucosamine1-phosphate <=> PPi + UDP-N-acetylglucosamine  (cytosol)

6. UDP-N-acetyl-D-glucosamine 2-epimerase, EC 5.1.3.14
   UDP-N-acetylglucosamine <=> UDP-N-acetyl-D-mannosamine  (cytosol)

7. rxn01953, EC 3.1.4.-, 5.1.3.14
   H2O + UDP-N-acetyl-D-mannosamine => UDP + N-Acetyl-D-mannosamine  (cytosol)

8. Phosphoenolpyruvate:UDP-N-acetyl-D-glucosamine, EC 2.5.1.7
   UDP-N-acetylglucosamine + Phosphoenolpyruvate <=> Phosphate + H+ + UDP-N-acetylglucosamine enolpyruvate  (cytosol)

9. UDP-N-acetylmuramate:NADP+ oxidoreductase, EC 1.1.1.158
   NADH + H+ + UDP-N-acetylglucosamine enolpyruvate => NAD + UDP-MurNAc  (cytosol)

10. UDP-N-acetylmuramate:NADP+ oxidoreductase, EC 1.1.1.158
   NADPH + H+ + UDP-N-acetylglucosamine enolpyruvate => NADP + UDP-MurNAc  (cytosol)

11. rxn04703, EC 1.1.1.-
   H2O + 2 NAD + UDP-N-acetyl-D-galactosamine => 2 NADH + 3 H+ + UDP-N-acetyl-D-galactosaminuronic acid  (cytosol)

Subsystem: Amino sugar and nucleotide sugar metabolism